Pathway: Metabolic pathways - Carica papaya (papaya) (part 2 of 11)
KEGG pathway cpap01100
Organism: Carica papaya (papaya) (Eukaryotes > Plants > Eudicots > Papaya family)
The steps and any description are KEGG's general ones. This genome's genes are matched to them by orthology.

[Pentose phosphate pathway (Pentose phosphate cycle) (module M00004, complete in this genome)]
(5) From the product of step 3: D-Ribulose 5-phosphate <=> D-Ribose 5-phosphate. Reaction R01056 (EMB3119, RSW10, 110826062), as in step 12 of module M00165.
(6) D-Ribose 5-phosphate + D-Xylulose 5-phosphate <=> Sedoheptulose 7-phosphate + D-Glyceraldehyde 3-phosphate. Reaction R01641 (110819438, 110823460), as in step 11 of module M00165.
(7) Sedoheptulose 7-phosphate + D-Glyceraldehyde 3-phosphate <=> D-Erythrose 4-phosphate + D-Fructose 6-phosphate. Reaction R08575 (110807752, TRA2, 110817525), as in step 9 of module M00165.
(8) D-Erythrose 4-phosphate + D-Xylulose 5-phosphate <=> D-Fructose 6-phosphate + D-Glyceraldehyde 3-phosphate. Reaction R01067 (110819438, 110823460), as in step 7 of module M00165.
(9) D-Fructose 6-phosphate <=> alpha-D-Glucose 6-phosphate. alpha-D-Glucose 6-phosphate <=> D-Fructose 6-phosphate (R13199, EC 5.3.1.9). Catalysed by glucose-6-phosphate isomerase: 110816641, PGI1 (110825977).
(10) alpha-D-Glucose 6-phosphate <=> beta-D-Glucose 6-phosphate (R02739, EC 5.1.3.15, 5.3.1.9). Catalysed by glucose-6-phosphate 1-epimerase: 110806880, 110808124, 110809454, 110811086, 110813182, 110822259, 110824853; glucose-6-phosphate isomerase: 110816641, PGI1.

[Valine/isoleucine biosynthesis, pyruvate => valine / 2-oxobutanoate => isoleucine (module M00019, complete in this genome)]
(1) Pyruvate <=> (S)-2-Acetolactate. (S)-2-Acetolactate + CO2 <=> 2 Pyruvate (R00226, EC 2.2.1.6). Catalysed by acetolactate synthase I/II/III large subunit: CSR1 (110820463); acetolactate synthase I/III small subunit: 110826277.
(2) (S)-2-Acetolactate <=> 3-Hydroxy-3-methyl-2-oxobutanoic acid (R05071, EC 1.1.1.86). Catalysed by ketol-acid reductoisomerase: 110806560.
(3) 3-Hydroxy-3-methyl-2-oxobutanoic acid => (R)-2,3-Dihydroxy-3-methylbutanoate. (R)-2,3-Dihydroxy-3-methylbutanoate + NADP+ <=> 3-Hydroxy-3-methyl-2-oxobutanoic acid + NADPH + H+ (R04440, EC 1.1.1.86). Catalysed by ketol-acid reductoisomerase: 110806560.
Alternative to steps 2-3: (S)-2-Acetolactate => (R)-2,3-Dihydroxy-3-methylbutanoate. (R)-2,3-Dihydroxy-3-methylbutanoate + NADP+ <=> (S)-2-Acetolactate + NADPH + H+ (R04439, EC 1.1.1.86). Catalysed by ketol-acid reductoisomerase: 110806560.
(4) (R)-2,3-Dihydroxy-3-methylbutanoate <=> 3-Methyl-2-oxobutanoic acid. (R)-2,3-Dihydroxy-3-methylbutanoate <=> 3-Methyl-2-oxobutanoic acid + H2O (R04441, EC 4.2.1.9). Catalysed by dihydroxy-acid dehydratase: 110813974.
(5) 3-Methyl-2-oxobutanoic acid <=> L-Valine. L-Valine + 2-Oxoglutarate <=> 3-Methyl-2-oxobutanoic acid + L-Glutamate (R01214, EC 2.6.1.42). Catalysed by branched-chain amino acid aminotransferase: 110807854, 110809090, 110818989.
(6) New starting compound: 2-Oxobutanoate <=> (S)-2-Aceto-2-hydroxybutanoate. Pyruvate + 2-Oxobutanoate <=> (S)-2-Aceto-2-hydroxybutanoate + CO2 (R08648, EC 2.2.1.6). Catalysed by acetolactate synthase I/II/III large subunit: CSR1; acetolactate synthase I/III small subunit: 110826277.
(7) (S)-2-Aceto-2-hydroxybutanoate <=> (R)-3-Hydroxy-3-methyl-2-oxopentanoate (R05069, EC 1.1.1.86). Catalysed by ketol-acid reductoisomerase: 110806560.
(8) (R)-3-Hydroxy-3-methyl-2-oxopentanoate => (R)-2,3-Dihydroxy-3-methylpentanoate. (R)-2,3-Dihydroxy-3-methylpentanoate + NADP+ <=> (R)-3-Hydroxy-3-methyl-2-oxopentanoate + NADPH + H+ (R05068, EC 1.1.1.86). Catalysed by ketol-acid reductoisomerase: 110806560.
(9) (R)-2,3-Dihydroxy-3-methylpentanoate <=> (S)-3-Methyl-2-oxopentanoic acid. (R)-2,3-Dihydroxy-3-methylpentanoate <=> (S)-3-Methyl-2-oxopentanoic acid + H2O (R05070, EC 4.2.1.9). Catalysed by dihydroxy-acid dehydratase: 110813974.
(10) (S)-3-Methyl-2-oxopentanoic acid <=> L-Isoleucine. L-Isoleucine + 2-Oxoglutarate <=> (S)-3-Methyl-2-oxopentanoic acid + L-Glutamate (R02199, EC 2.6.1.42). Catalysed by branched-chain amino acid aminotransferase: 110807854, 110809090, 110818989.

[Glycolysis (Embden-Meyerhof pathway), glucose => pyruvate (module M00001, complete in this genome)]
(1) alpha-D-Glucose <=> alpha-D-Glucose 6-phosphate. ATP + alpha-D-Glucose <=> ADP + alpha-D-Glucose 6-phosphate (R01786, EC 2.7.1.1). Catalysed by hexokinase: HKL3 (110809057), HKL1 (110811911), HXK1 (110812411), HXK3 (110818257), 110818450.
(2) alpha-D-Glucose 6-phosphate <=> D-Fructose 6-phosphate. Reaction R13199 (110816641, PGI1), as in step 9 of module M00004.
(3) D-Fructose 6-phosphate <=> D-Fructose 1,6-bisphosphate. ATP + D-Fructose 6-phosphate <=> ADP + D-Fructose 1,6-bisphosphate (R00756, EC 2.7.1.11). Catalysed by 6-phosphofructokinase 1: 110812435, PFK5 (110814451), PFK2 (110817844), PFK4 (110820384), PFK6 (110822059).
(4) D-Fructose 1,6-bisphosphate <=> Glycerone phosphate + D-Glyceraldehyde 3-phosphate. Reaction R01068 (110809598, PDE345, 110820665, 110822187), as in step 5 of module M00165.
(5) Glycerone phosphate <=> D-Glyceraldehyde 3-phosphate. Reaction R01015 (110812205, TIM, TPI), as in step 4 of module M00165.
(6) D-Glyceraldehyde 3-phosphate <=> 3-Phospho-D-glyceroyl phosphate. Reaction R01061 (110808961, GAPCP-2, 110822939), as in step 3 of module M00165. Alternatively: Reaction R01063 (110813067, GAPB), as in step 3 of module M00165.
(7) 3-Phospho-D-glyceroyl phosphate <=> 3-Phospho-D-glycerate. Reaction R01512 (110808310, 110814219, 110821331), as in step 2 of module M00165.
(8) 3-Phospho-D-glycerate <=> 2-Phospho-D-glycerate. 2-Phospho-D-glycerate <=> 3-Phospho-D-glycerate (R01518, EC 5.4.2.11, 5.4.2.12). Catalysed by 2,3-bisphosphoglycerate-dependent phosphoglycerate mutase: 110813320; 2,3-bisphosphoglycerate-independent phosphoglycerate mutase: 110821299; 2,3-bisphosphoglycerate-dependent phosphoglycerate mutase: 110822544.
(9) 2-Phospho-D-glycerate <=> Phosphoenolpyruvate. 2-Phospho-D-glycerate <=> Phosphoenolpyruvate + H2O (R00658, EC 4.2.1.11). Catalysed by enolase 1/2/3: ENOC (110810014), ENO1 (110820450), LOS2 (110822806), 110823330.
(10) Phosphoenolpyruvate <=> Pyruvate. ATP + Pyruvate <=> ADP + Phosphoenolpyruvate (R00200, EC 2.7.1.40). Catalysed by pyruvate kinase: 110809145, 110809551, 110810485, 110814885, 110815686, 110815849, PKP3 (110822371), 110822754, 110823181, PKP-BETA1 (110823474), PKP-ALPHA (110824360).

[Lycopene biosynthesis, geranylgeranyl-PP => lycopene (module M00097, complete in this genome)]
(1) Geranylgeranyl diphosphate <=> Prephytoene diphosphate. 2 Geranylgeranyl diphosphate <=> Diphosphate + Prephytoene diphosphate (R02065, EC 2.5.1.32). Catalysed by 15-cis-phytoene synthase: PSY (110824636).
(2) Prephytoene diphosphate <=> 15-cis-Phytoene. Prephytoene diphosphate <=> Diphosphate + 15-cis-Phytoene (R04218, EC 2.5.1.32). Catalysed by 15-cis-phytoene synthase: PSY.
(3) 15-cis-Phytoene <=> 15,9'-dicis-Phytofluene. 15-cis-Phytoene + Plastoquinone <=> 15,9'-dicis-Phytofluene + Plastoquinol (R09653, EC 1.3.5.5). Catalysed by 15-cis-phytoene desaturase: PDS3 (110807915).
(4) 15,9'-dicis-Phytofluene <=> 9,15,9'-tricis-zeta-Carotene. 15,9'-dicis-Phytofluene + Plastoquinone <=> 9,15,9'-tricis-zeta-Carotene + Plastoquinol (R09654, EC 1.3.5.5). Catalysed by 15-cis-phytoene desaturase: PDS3.
(5) 9,15,9'-tricis-zeta-Carotene <=> 9,9'-dicis-zeta-Carotene (R09655, EC 5.2.1.12). Catalysed by zeta-carotene isomerase: Z-ISO (110821616).
(6) 9,9'-dicis-zeta-Carotene <=> 7,9,9'-tricis-Neurosporene. 9,9'-dicis-zeta-Carotene + Quinone <=> 7,9,9'-tricis-Neurosporene + Hydroquinone (R09656, EC 1.3.5.6). Catalysed by zeta-carotene desaturase: ZDS (110809670).
(7) 7,9,9'-tricis-Neurosporene <=> 7,9,7',9'-tetracis-Lycopene. 7,9,9'-tricis-Neurosporene + Quinone <=> 7,9,7',9'-tetracis-Lycopene + Hydroquinone (R09658, EC 1.3.5.6). Catalysed by zeta-carotene desaturase: ZDS.
(8) 7,9,7',9'-tetracis-Lycopene <=> Lycopene (R07512, EC 5.2.1.13). Catalysed by prolycopene isomerase: CRTISO (110806395).
(9) From the product of step 2: 15-cis-Phytoene <=> all-trans-Phytofluene. Reaction R09692. No gene is listed for this step.
(10) all-trans-Phytofluene <=> all-trans-zeta-Carotene. all-trans-Phytofluene + Acceptor <=> all-trans-zeta-Carotene + Reduced acceptor (R04787, EC 1.3.5.5). Catalysed by 15-cis-phytoene desaturase: PDS3.
(11) all-trans-zeta-Carotene <=> all-trans-Neurosporene. all-trans-zeta-Carotene + Reduced acceptor + Oxygen <=> all-trans-Neurosporene + 2 H2O + Acceptor (R04798, EC 1.3.5.6). Catalysed by zeta-carotene desaturase: ZDS.
(12) all-trans-Neurosporene <=> Lycopene. all-trans-Neurosporene + Reduced acceptor + Oxygen <=> Lycopene + Acceptor + 2 H2O (R04800, EC 1.3.5.6). Catalysed by zeta-carotene desaturase: ZDS.

[Photorespiration (module M00532, complete in this genome)]
(1) D-Ribulose 1,5-bisphosphate <=> 2-Phosphoglycolate + 3-Phospho-D-glycerate. D-Ribulose 1,5-bisphosphate + Oxygen <=> 3-Phospho-D-glycerate + 2-Phosphoglycolate (R03140, EC 4.1.1.39). Catalysed by ribulose-bisphosphate carboxylase large chain: rbcL; ribulose-bisphosphate carboxylase small chain: 110814144, 110824084, 110824180, 110826094.
(2) 2-Phosphoglycolate <=> Glycolate. 2-Phosphoglycolate + H2O <=> Glycolate + Orthophosphate (R01334, EC 3.1.3.18). Catalysed by phosphoglycolate phosphatase: 110811479, PGLP2 (110817829).
(3) Glycolate + Oxygen <=> Glyoxylate + Hydrogen peroxide (R00475, EC 1.1.3.15). Catalysed by (S)-2-hydroxy-acid oxidase: 110812510, GOX3 (110819653).
(4) Hydrogen peroxide => Oxygen. 2 Hydrogen peroxide <=> Oxygen + 2 H2O (R00009, EC 1.11.1.6). Catalysed by catalase: 110812644, 110818048, 110822434.
(5) From the product of step 3: Glyoxylate + L-Glutamate <=> 2-Oxoglutarate + Glycine. Glycine + 2-Oxoglutarate <=> Glyoxylate + L-Glutamate (R00372, EC 2.6.1.4, 2.6.1.44). Catalysed by alanine-glyoxylate transaminase / (R)-3-amino-2-methylpropionate-pyruvate transaminase: 110817186; alanine-glyoxylate transaminase / serine-glyoxylate transaminase / serine-pyruvate transaminase: AGT (110815628); glutamate--glyoxylate aminotransferase: AOAT2 (110817151).
Alternative to step 5: Glyoxylate <=> Glycine. L-Alanine + Glyoxylate <=> Pyruvate + Glycine (R00369, EC 2.6.1.44). Catalysed by alanine-glyoxylate transaminase / (R)-3-amino-2-methylpropionate-pyruvate transaminase: 110817186; alanine-glyoxylate transaminase / serine-glyoxylate transaminase / serine-pyruvate transaminase: AGT; glutamate--glyoxylate aminotransferase: AOAT2.
(6) Glycine <=> L-Serine. 5,10-Methylenetetrahydrofolate + Glycine + H2O <=> Tetrahydrofolate + L-Serine (R00945, EC 2.1.2.1). Catalysed by glycine hydroxymethyltransferase: 110807312, SHM4 (110807952), SHM1 (110809082), SHM7 (110815184), SHM3 (110817445).
(7) L-Serine + Glyoxylate <=> Hydroxypyruvate + Glycine (R00588, EC 2.6.1.45). Catalysed by alanine-glyoxylate transaminase / serine-glyoxylate transaminase / serine-pyruvate transaminase: AGT.
(8) Hydroxypyruvate <=> D-Glycerate. D-Glycerate + NAD+ <=> Hydroxypyruvate + NADH + H+ (R01388, EC 1.1.1.29, 1.1.1.81). Catalysed by glycerate dehydrogenase: HPR (110818965); glyoxylate/hydroxypyruvate reductase: 110815690, 110819928. Alternatively: D-Glycerate + NADP+ <=> Hydroxypyruvate + NADPH + H+ (R01392, EC 1.1.1.79, 1.1.1.81). Catalysed by glyoxylate/hydroxypyruvate reductase: 110815690, 110819928; glyoxylate/succinic semialdehyde reductase: GLYR2 (110818455), 110821743.
(9) D-Glycerate <=> 3-Phospho-D-glycerate. ATP + D-Glycerate <=> ADP + 3-Phospho-D-glycerate (R01514, EC 2.7.1.31). Catalysed by D-glycerate 3-kinase: 110821195.
(10) From the product of step 7: Glycine <=> Ammonia. Glycine + Tetrahydrofolate + NAD+ <=> 5,10-Methylenetetrahydrofolate + Ammonia + CO2 + NADH + H+ (R01221, EC 1.4.1.27). Catalysed by glycine cleavage system P protein (glycine dehydrogenase): 110822049; dihydrolipoyl dehydrogenase: 110808357, 110815252; glycine cleavage system T protein (aminomethyltransferase): 110808051; glycine cleavage system H protein: 110808772, 110811414.

[Histidine biosynthesis, PRPP => histidine (module M00026, complete in this genome)]
(1) 5-Phospho-alpha-D-ribose 1-diphosphate <=> 1-(5-Phospho-D-ribosyl)-ATP. 1-(5-Phospho-D-ribosyl)-ATP + Diphosphate <=> ATP + 5-Phospho-alpha-D-ribose 1-diphosphate (R01071, EC 2.4.2.17). Catalysed by ATP phosphoribosyltransferase: 110817431.
(2) 1-(5-Phospho-D-ribosyl)-ATP <=> Phosphoribosyl-AMP. 1-(5-Phospho-D-ribosyl)-ATP + H2O <=> Phosphoribosyl-AMP + Diphosphate (R04035, EC 3.6.1.31). Catalysed by phosphoribosyl-AMP cyclohydrolase / phosphoribosyl-ATP pyrophosphohydrolase: AT-IE (110808553).
(3) Phosphoribosyl-AMP <=> 5-(5-Phospho-D-ribosylaminoformimino)-1-(5-phosphoribosyl)-imidazole-4-carboxamide. Phosphoribosyl-AMP + H2O <=> 5-(5-Phospho-D-ribosylaminoformimino)-1-(5-phosphoribosyl)-imidazole-4-carboxamide (R04037, EC 3.5.4.19). Catalysed by phosphoribosyl-AMP cyclohydrolase / phosphoribosyl-ATP pyrophosphohydrolase: AT-IE.
(4) 5-(5-Phospho-D-ribosylaminoformimino)-1-(5-phosphoribosyl)-imidazole-4-carboxamide <=> N-(5'-Phospho-D-1'-ribulosylformimino)-5-amino-1-(5''-phospho-D-ribosyl)-4-imidazolecarboxamide (R04640, EC 5.3.1.16). Catalysed by phosphoribosylformimino-5-aminoimidazole carboxamide ribotide isomerase: APG10 (110814400).
(5) N-(5'-Phospho-D-1'-ribulosylformimino)-5-amino-1-(5''-phospho-D-ribosyl)-4-imidazolecarboxamide <=> D-erythro-1-(Imidazol-4-yl)glycerol 3-phosphate. N-(5'-Phospho-D-1'-ribulosylformimino)-5-amino-1-(5''-phospho-D-ribosyl)-4-imidazolecarboxamide + L-Glutamine <=> D-erythro-1-(Imidazol-4-yl)glycerol 3-phosphate + 1-(5'-Phosphoribosyl)-5-amino-4-imidazolecarboxamide + L-Glutamate (R04558, EC 4.3.2.10). Catalysed by imidazole glycerol-phosphate synthase: AT-HF (110820754), 110825211.
(6) D-erythro-1-(Imidazol-4-yl)glycerol 3-phosphate <=> 3-(Imidazol-4-yl)-2-oxopropyl phosphate. D-erythro-1-(Imidazol-4-yl)glycerol 3-phosphate <=> 3-(Imidazol-4-yl)-2-oxopropyl phosphate + H2O (R03457, EC 4.2.1.19). Catalysed by imidazoleglycerol-phosphate dehydratase: 110814069.
(7) 3-(Imidazol-4-yl)-2-oxopropyl phosphate <=> L-Histidinol phosphate. L-Histidinol phosphate + 2-Oxoglutarate <=> 3-(Imidazol-4-yl)-2-oxopropyl phosphate + L-Glutamate (R03243, EC 2.6.1.9). Catalysed by histidinol-phosphate aminotransferase: 110816774.
(8) L-Histidinol phosphate <=> L-Histidinol. L-Histidinol phosphate + H2O <=> L-Histidinol + Orthophosphate (R03013, EC 3.1.3.15). Catalysed by inositol-phosphate phosphatase / L-galactose 1-phosphate phosphatase / histidinol-phosphatase: IMPL2 (110810458).
(9) L-Histidinol <=> L-Histidinal. L-Histidinol + NAD+ <=> L-Histidinal + NADH + H+ (R03012, EC 1.1.1.23). Catalysed by histidinol dehydrogenase: HDH (110808561).
(10) L-Histidinal <=> L-Histidine. L-Histidinal + H2O + NAD+ <=> L-Histidine + NADH + H+ (R01163, EC 1.1.1.23). Catalysed by histidinol dehydrogenase: HDH.

[Methionine salvage pathway (module M00034, complete in this genome)]
(1) L-Methionine <=> S-Adenosyl-L-methionine. Orthophosphate + Diphosphate + S-Adenosyl-L-methionine <=> ATP + L-Methionine + H2O (R00177, EC 2.5.1.6). Catalysed by S-adenosylmethionine synthetase: MTO3 (110808295), MAT3 (110810745), SAM-2 (110813193), 110815517.
(2) S-Adenosyl-L-methionine <=> S-Adenosylmethioninamine. S-Adenosyl-L-methionine + H+ <=> S-Adenosylmethioninamine + CO2 (R00178, EC 4.1.1.50). Catalysed by S-adenosylmethionine decarboxylase: 110813022, 110814610, 110817772, BUD2 (110819950).
(3) S-Adenosylmethioninamine <=> 5'-Methylthioadenosine. S-Adenosylmethioninamine + Putrescine <=> 5'-Methylthioadenosine + Spermidine (R01920, EC 2.5.1.16). Catalysed by spermidine synthase: SPDS3 (110823241).
(4) 5'-Methylthioadenosine <=> 5-Methylthio-D-ribose. 5'-Methylthioadenosine + H2O <=> Adenine + 5-Methylthio-D-ribose (R01401, EC 3.2.2.16). Catalysed by 5'-methylthioadenosine nucleosidase: 110816481.
(5) 5-Methylthio-D-ribose <=> S-Methyl-5-thio-D-ribose 1-phosphate. ATP + 5-Methylthio-D-ribose <=> ADP + S-Methyl-5-thio-D-ribose 1-phosphate (R04143, EC 2.7.1.100). Catalysed by 5-methylthioribose kinase: MTK (110810443).
(6) S-Methyl-5-thio-D-ribose 1-phosphate <=> S-Methyl-5-thio-D-ribulose 1-phosphate (R04420, EC 5.3.1.23). Catalysed by methylthioribose-1-phosphate isomerase: 110817707.
(7) S-Methyl-5-thio-D-ribulose 1-phosphate <=> 2,3-Diketo-5-methylthiopentyl-1-phosphate. S-Methyl-5-thio-D-ribulose 1-phosphate <=> 2,3-Diketo-5-methylthiopentyl-1-phosphate + H2O (R07392, EC 4.2.1.109). Catalysed by methylthioribulose 1-phosphate dehydratase / enolase-phosphatase E1: 110811951, 110812252.
(8) 2,3-Diketo-5-methylthiopentyl-1-phosphate <=> 2-Hydroxy-3-keto-5-methylthiopentenyl-1-phosphate. Reaction R07393. No gene is listed for this step.
(9) 2-Hydroxy-3-keto-5-methylthiopentenyl-1-phosphate <=> 1,2-Dihydroxy-5-(methylthio)pent-1-en-3-one. Reaction R07394. No gene is listed for this step.
Alternative to steps 8-9: 2,3-Diketo-5-methylthiopentyl-1-phosphate <=> 1,2-Dihydroxy-5-(methylthio)pent-1-en-3-one. 2,3-Diketo-5-methylthiopentyl-1-phosphate + H2O <=> 1,2-Dihydroxy-5-(methylthio)pent-1-en-3-one + Orthophosphate (R07395, EC 3.1.3.77). Catalysed by methylthioribulose 1-phosphate dehydratase / enolase-phosphatase E1: 110811951, 110812252.
(10) 1,2-Dihydroxy-5-(methylthio)pent-1-en-3-one <=> 4-Methylthio-2-oxobutanoic acid. 1,2-Dihydroxy-5-(methylthio)pent-1-en-3-one + Oxygen <=> 4-Methylthio-2-oxobutanoic acid + Formate (R07364, EC 1.13.11.54). Catalysed by 1,2-dihydroxy-3-keto-5-methylthiopentene dioxygenase: ARD4 (110815820), 110815934.
(11) 4-Methylthio-2-oxobutanoic acid => L-Methionine. 4-Methylthio-2-oxobutanoic acid + L-Glutamate <=> L-Methionine + 2-Oxoglutarate (R07396, EC 2.6.1.5). Catalysed by tyrosine aminotransferase: TAT7 (110808937), 110811978. Alternatively: L-Glutamine + 4-Methylthio-2-oxobutanoic acid <=> 2-Oxoglutaramate + L-Methionine (R12507, EC 2.6.1.117). Catalysed by L-glutamine---4-(methylsulfanyl)-2-oxobutanoate aminotransferase: 110816703.

[Heme biosynthesis, plants and bacteria, glutamate => heme (module M00121, complete in this genome)]
(1) L-Glutamate <=> L-Glutamyl-tRNA(Glu). tRNA(Glu) + L-Glutamate + ATP <=> L-Glutamyl-tRNA(Glu) + Diphosphate + AMP (R05578, EC 6.1.1.17). Catalysed by glutamyl-tRNA synthetase: ERS (110825615), 110826303.
(2) L-Glutamyl-tRNA(Glu) <=> (S)-4-Amino-5-oxopentanoate. L-Glutamyl-tRNA(Glu) + NADPH + H+ <=> (S)-4-Amino-5-oxopentanoate + tRNA(Glu) + NADP+ (R04109, EC 1.2.1.70). Catalysed by glutamyl-tRNA reductase: 110825314.
(3) (S)-4-Amino-5-oxopentanoate <=> 5-Aminolevulinate. 5-Aminolevulinate <=> (S)-4-Amino-5-oxopentanoate (R02272, EC 5.4.3.8). Catalysed by glutamate-1-semialdehyde 2,1-aminomutase: 110823010.
(4) 5-Aminolevulinate <=> Porphobilinogen. 2 5-Aminolevulinate <=> Porphobilinogen + 2 H2O (R00036, EC 4.2.1.24). Catalysed by porphobilinogen synthase: HEMB2 (110813598).
(5) Porphobilinogen <=> Hydroxymethylbilane. 4 Porphobilinogen + H2O <=> Hydroxymethylbilane + 4 Ammonia (R00084, EC 2.5.1.61). Catalysed by hydroxymethylbilane synthase: HEMC (110815995).
(6) Hydroxymethylbilane <=> Uroporphyrinogen III. Hydroxymethylbilane <=> Uroporphyrinogen III + H2O (R03165, EC 4.2.1.75). Catalysed by uroporphyrinogen-III synthase: HEMD (110813563).
(7) Uroporphyrinogen III <=> Coproporphyrinogen III. Uroporphyrinogen III <=> Coproporphyrinogen III + 4 CO2 (R03197, EC 4.1.1.37). Catalysed by uroporphyrinogen decarboxylase: HEME1 (110812492), HEME2 (110819328).
(8) Coproporphyrinogen III <=> Protoporphyrinogen IX. Coproporphyrinogen III + Oxygen <=> Protoporphyrinogen IX + 2 CO2 + 2 H2O (R03220, EC 1.3.3.3). Catalysed by coproporphyrinogen III oxidase: 110823695.
(9) Protoporphyrinogen IX <=> Protoporphyrin. Protoporphyrinogen IX + 3 Oxygen <=> Protoporphyrin + 3 Hydrogen peroxide (R03222, EC 1.3.3.4). Catalysed by protoporphyrinogen/coproporphyrinogen III oxidase: HEMG2 (110809019), 110814131.
(10) Protoporphyrin <=> Heme. Protoporphyrin + Fe2+ <=> Heme + 2 H+ (R00310, EC 4.98.1.1). Catalysed by protoporphyrin/coproporphyrin ferrochelatase: 110808605, 110809148.

[Riboflavin biosynthesis, plants and bacteria, GTP => riboflavin/FMN/FAD (module M00125, complete in this genome)]
(1) GTP <=> 2,5-Diamino-6-(5-phospho-D-ribosylamino)pyrimidin-4(3H)-one. GTP + 4 H2O <=> Formate + 2,5-Diamino-6-(5-phospho-D-ribosylamino)pyrimidin-4(3H)-one + 2 Orthophosphate (R00425, EC 3.5.4.25). Catalysed by 3,4-dihydroxy 2-butanone 4-phosphate synthase / GTP cyclohydrolase II: 110814397, GCH (110816093), RIBA3 (110826253).
(2) 2,5-Diamino-6-(5-phospho-D-ribosylamino)pyrimidin-4(3H)-one <=> 5-Amino-6-(5'-phosphoribosylamino)uracil. 2,5-Diamino-6-(5-phospho-D-ribosylamino)pyrimidin-4(3H)-one + H2O <=> 5-Amino-6-(5'-phosphoribosylamino)uracil + Ammonia (R03459, EC 3.5.4.26). Catalysed by diaminohydroxyphosphoribosylaminopyrimidine deaminase / 5-amino-6-(5-phosphoribosylamino)uracil reductase: 110807142, 110816331, 110825717.
(3) 5-Amino-6-(5'-phosphoribosylamino)uracil <=> 5-Amino-6-(5'-phospho-D-ribitylamino)uracil. 5-Amino-6-(5'-phospho-D-ribitylamino)uracil + NADP+ <=> 5-Amino-6-(5'-phosphoribosylamino)uracil + NADPH + H+ (R03458, EC 1.1.1.193). Catalysed by diaminohydroxyphosphoribosylaminopyrimidine deaminase / 5-amino-6-(5-phosphoribosylamino)uracil reductase: 110807142, 110816331, 110825717.
(4) 5-Amino-6-(5'-phospho-D-ribitylamino)uracil <=> 5-Amino-6-(1-D-ribitylamino)uracil. 5-Amino-6-(5'-phospho-D-ribitylamino)uracil + H2O <=> 5-Amino-6-(1-D-ribitylamino)uracil + Orthophosphate (R07280, EC 3.1.3.104). Catalysed by FMN hydrolase / 5-amino-6-(5-phospho-D-ribitylamino)uracil phosphatase: 110809412; 5-amino-6-(5-phospho-D-ribitylamino)uracil phosphatase: 110812776.
(5) New starting compound: D-Ribulose 5-phosphate <=> L-3,4-Dihydroxybutan-2-one 4-phosphate. D-Ribulose 5-phosphate <=> L-3,4-Dihydroxybutan-2-one 4-phosphate + Formate (R07281, EC 4.1.99.12). Catalysed by 3,4-dihydroxy 2-butanone 4-phosphate synthase / GTP cyclohydrolase II: 110814397, GCH, RIBA3.
(6) 5-Amino-6-(1-D-ribitylamino)uracil + L-3,4-Dihydroxybutan-2-one 4-phosphate <=> 6,7-Dimethyl-8-(D-ribityl)lumazine. 5-Amino-6-(1-D-ribitylamino)uracil + L-3,4-Dihydroxybutan-2-one 4-phosphate <=> 6,7-Dimethyl-8-(D-ribityl)lumazine + 2 H2O + Orthophosphate (R04457, EC 2.5.1.78). Catalysed by 6,7-dimethyl-8-ribityllumazine synthase: COS1 (110821520).
(7) 6,7-Dimethyl-8-(D-ribityl)lumazine <=> Riboflavin. 2 6,7-Dimethyl-8-(D-ribityl)lumazine <=> Riboflavin + 5-Amino-6-(1-D-ribitylamino)uracil (R00066, EC 2.5.1.9). Catalysed by riboflavin synthase: 110816956, 110816957.
(8) Riboflavin <=> FMN. ATP + Riboflavin <=> ADP + FMN (R00549, EC 2.7.1.26). Catalysed by riboflavin kinase / FMN hydrolase: FMN/FHY (110817867).
(9) FMN <=> FAD. ATP + FMN <=> Diphosphate + FAD (R00161, EC 2.7.7.2). Catalysed by FAD synthetase: 110813901.

[Leucine degradation, leucine => acetoacetate + acetyl-CoA (module M00036, complete in this genome)]
(1) L-Leucine <=> 4-Methyl-2-oxopentanoate. L-Leucine + 2-Oxoglutarate <=> 4-Methyl-2-oxopentanoate + L-Glutamate (R01090, EC 2.6.1.42). Catalysed by branched-chain amino acid aminotransferase: 110807854, 110809090, 110818989.
(2) 4-Methyl-2-oxopentanoate + Enzyme N6-(lipoyl)lysine => [Dihydrolipoyllysine-residue (2-methylpropanoyl)transferase] S-(3-methylbutanoyl)dihydrolipoyllysine. 4-Methyl-2-oxopentanoate + Thiamin diphosphate <=> 3-Methyl-1-hydroxybutyl-ThPP + CO2 (R07601, EC 1.2.4.4). Catalysed by 2-oxoisovalerate dehydrogenase E1 component subunit alpha: 110816126, 110818147; 2-oxoisovalerate dehydrogenase E1 component subunit beta: 110809588. Then: 3-Methyl-1-hydroxybutyl-ThPP + Enzyme N6-(lipoyl)lysine <=> [Dihydrolipoyllysine-residue (2-methylpropanoyl)transferase] S-(3-methylbutanoyl)dihydrolipoyllysine + Thiamin diphosphate (R07602, EC 1.2.4.4). Catalysed by 2-oxoisovalerate dehydrogenase E1 component subunit alpha: 110816126, 110818147; 2-oxoisovalerate dehydrogenase E1 component subunit beta: 110809588.
(3) [Dihydrolipoyllysine-residue (2-methylpropanoyl)transferase] S-(3-methylbutanoyl)dihydrolipoyllysine <=> 3-Methylbutanoyl-CoA + Enzyme N6-(dihydrolipoyl)lysine. 3-Methylbutanoyl-CoA + Enzyme N6-(dihydrolipoyl)lysine <=> CoA + [Dihydrolipoyllysine-residue (2-methylpropanoyl)transferase] S-(3-methylbutanoyl)dihydrolipoyllysine (R04097, EC 2.3.1.168). Catalysed by 2-oxoisovalerate dehydrogenase E2 component (dihydrolipoyl transacylase): BCE2 (110815092).
(4) Enzyme N6-(dihydrolipoyl)lysine <=> Enzyme N6-(lipoyl)lysine. Reaction R07618 (110808357, 110815252), as in step 6 of module M00009.
(5) From the product of step 3: 3-Methylbutanoyl-CoA <=> 3-Methylcrotonyl-CoA. 3-Methylbutanoyl-CoA + FAD <=> 3-Methylcrotonyl-CoA + FADH2 (R04095, EC 1.3.8.4, 1.3.8.7). Catalysed by acyl-CoA dehydrogenase: IBR3; isovaleryl-CoA dehydrogenase: IVD (110808552).
(6) 3-Methylcrotonyl-CoA <=> 3-Methylglutaconyl-CoA. ATP + 3-Methylcrotonyl-CoA + HCO3- <=> ADP + Orthophosphate + 3-Methylglutaconyl-CoA (R04138, EC 6.4.1.4). Catalysed by 3-methylcrotonyl-CoA carboxylase alpha subunit: MCCA (110816237); 3-methylcrotonyl-CoA carboxylase beta subunit: MCCB (110813731).
(7) 3-Methylglutaconyl-CoA <=> (S)-3-Hydroxy-3-methylglutaryl-CoA. (S)-3-Hydroxy-3-methylglutaryl-CoA <=> 3-Methylglutaconyl-CoA + H2O (R02085, EC 4.2.1.18). Catalysed by methylglutaconyl-CoA hydratase: 110811467.
(8) (S)-3-Hydroxy-3-methylglutaryl-CoA <=> Acetoacetate. (S)-3-Hydroxy-3-methylglutaryl-CoA <=> Acetyl-CoA + Acetoacetate (R01360, EC 4.1.3.4). Catalysed by hydroxymethylglutaryl-CoA lyase: 110811294, 110817511.

[Lysine biosynthesis, DAP aminotransferase pathway, aspartate => lysine (module M00527, complete in this genome)]
(1) L-Aspartate <=> 4-Phospho-L-aspartate. ATP + L-Aspartate <=> ADP + 4-Phospho-L-aspartate (R00480, EC 2.7.2.4). Catalysed by bifunctional aspartokinase / homoserine dehydrogenase 1: 110818736.
(2) 4-Phospho-L-aspartate <=> L-Aspartate 4-semialdehyde. L-Aspartate 4-semialdehyde + Orthophosphate + NADP+ <=> 4-Phospho-L-aspartate + NADPH + H+ (R02291, EC 1.2.1.11). Catalysed by aspartate-semialdehyde dehydrogenase: 110823631.
(3) L-Aspartate 4-semialdehyde <=> (2S,4S)-4-Hydroxy-2,3,4,5-tetrahydrodipicolinate. L-Aspartate 4-semialdehyde + Pyruvate <=> (2S,4S)-4-Hydroxy-2,3,4,5-tetrahydrodipicolinate + H2O (R10147, EC 4.3.3.7). Catalysed by 4-hydroxy-tetrahydrodipicolinate synthase: DHDPS2 (110819465).
(4) (2S,4S)-4-Hydroxy-2,3,4,5-tetrahydrodipicolinate <=> 2,3,4,5-Tetrahydrodipicolinate. 2,3,4,5-Tetrahydrodipicolinate + NAD+ + H2O <=> (2S,4S)-4-Hydroxy-2,3,4,5-tetrahydrodipicolinate + NADH + H+ (R04198, EC 1.17.1.8). Catalysed by 4-hydroxy-tetrahydrodipicolinate reductase: 110807171. Alternatively: 2,3,4,5-Tetrahydrodipicolinate + NADP+ + H2O <=> (2S,4S)-4-Hydroxy-2,3,4,5-tetrahydrodipicolinate + NADPH + H+ (R04199, EC 1.17.1.8). Catalysed by 4-hydroxy-tetrahydrodipicolinate reductase: 110807171.
(5) 2,3,4,5-Tetrahydrodipicolinate <=> LL-2,6-Diaminoheptanedioate. LL-2,6-Diaminoheptanedioate + 2-Oxoglutarate <=> 2,3,4,5-Tetrahydrodipicolinate + L-Glutamate + H2O (R07613, EC 2.6.1.83). Catalysed by LL-diaminopimelate aminotransferase: 110810670, AGD2 (110819036).
(6) LL-2,6-Diaminoheptanedioate <=> meso-2,6-Diaminoheptanedioate (R02735, EC 5.1.1.7). Catalysed by diaminopimelate epimerase: 110825473, 110825513.
(7) meso-2,6-Diaminoheptanedioate <=> L-Lysine. meso-2,6-Diaminoheptanedioate <=> L-Lysine + CO2 (R00451, EC 4.1.1.20). Catalysed by diaminopimelate decarboxylase: 110810439.

[Deoxyribonucleotide biosynthesis, ADP/GDP/CDP/UDP => dATP/dGTP/dCTP/dUTP (module M00053, complete in this genome)]
(1) ADP <=> dADP. dADP + Thioredoxin disulfide + H2O <=> Thioredoxin + ADP (R02017, EC 1.17.4.1). Catalysed by ribonucleoside-diphosphate reductase subunit M1: RNR1 (110812918); ribonucleoside-diphosphate reductase subunit M2: TSO2 (110807447), RNR2A (110819935).
(2) dADP <=> dATP. ATP + dADP <=> ADP + dATP (R01137, EC 2.7.4.6). Catalysed by nucleoside-diphosphate kinase: 110812351, NDPK1 (110818667), NDPK2 (110823055).
(3) New starting compound: GDP <=> dGDP. dGDP + Thioredoxin disulfide + H2O <=> GDP + Thioredoxin (R02019, EC 1.17.4.1). Catalysed by ribonucleoside-diphosphate reductase subunit M1: RNR1; ribonucleoside-diphosphate reductase subunit M2: TSO2, RNR2A.
(4) dGDP <=> dGTP. ATP + dGDP <=> ADP + dGTP (R01857, EC 2.7.4.6). Catalysed by nucleoside-diphosphate kinase: 110812351, NDPK1, NDPK2.
(5) New starting compound: CDP <=> dCDP. dCDP + Thioredoxin disulfide + H2O <=> Thioredoxin + CDP (R02024, EC 1.17.4.1). Catalysed by ribonucleoside-diphosphate reductase subunit M1: RNR1; ribonucleoside-diphosphate reductase subunit M2: TSO2, RNR2A.
(6) dCDP <=> dCTP. ATP + dCDP <=> ADP + dCTP (R02326, EC 2.7.4.6). Catalysed by nucleoside-diphosphate kinase: 110812351, NDPK1, NDPK2.
(7) New starting compound: UDP <=> dUDP. dUDP + Thioredoxin disulfide + H2O <=> Thioredoxin + UDP (R02018, EC 1.17.4.1). Catalysed by ribonucleoside-diphosphate reductase subunit M1: RNR1; ribonucleoside-diphosphate reductase subunit M2: TSO2, RNR2A.
(8) dUDP <=> dUTP. ATP + dUDP <=> ADP + dUTP (R02331, EC 2.7.4.6). Catalysed by nucleoside-diphosphate kinase: 110812351, NDPK1, NDPK2.

[Ascorbate biosynthesis, plants, fructose-6P => ascorbate (module M00114, complete in this genome)]
(1) D-Fructose 6-phosphate <=> D-Mannose 6-phosphate. D-Mannose 6-phosphate <=> D-Fructose 6-phosphate (R00772, EC 5.3.1.8). Catalysed by mannose-6-phosphate isomerase: DIN9 (110826104).
(2) D-Mannose 6-phosphate <=> D-Mannose 1-phosphate (R01818, EC 5.4.2.8). Catalysed by phosphomannomutase: 110807484, PMM (110824772).
(3) D-Mannose 1-phosphate <=> GDP-mannose. GTP + D-Mannose 1-phosphate <=> Diphosphate + GDP-mannose (R00885, EC 2.7.7.13). Catalysed by mannose-1-phosphate guanylyltransferase: 110816832, 110817123, CYT1 (110822708).
(4) GDP-mannose <=> GDP-L-galactose (R00889, EC 5.1.3.18). Catalysed by GDP-D-mannose 3', 5'-epimerase: GME (110809701).
(5) GDP-L-galactose <=> beta-L-Galactose 1-phosphate. GDP-L-galactose + D-Mannose 1-phosphate <=> beta-L-Galactose 1-phosphate + GDP-mannose (R07678, EC 2.7.7.69). Catalysed by GDP-L-galactose phosphorylase: 110820751.
(6) beta-L-Galactose 1-phosphate <=> L-Galactose. beta-L-Galactose 1-phosphate + H2O <=> L-Galactose + Orthophosphate (R07674, EC 3.1.3.93). Catalysed by inositol-phosphate phosphatase / L-galactose 1-phosphate phosphatase: VTC4 (110812677); inositol-phosphate phosphatase / L-galactose 1-phosphate phosphatase / histidinol-phosphatase: IMPL2.
(7) L-Galactose <=> L-Galactono-1,4-lactone. L-Galactose + NAD+ <=> L-Galactono-1,4-lactone + NADH + H+ (R07675, EC 1.1.1.316). Catalysed by L-galactose dehydrogenase: 110818987.
(8) L-Galactono-1,4-lactone <=> Ascorbate. L-Galactono-1,4-lactone + 2 Ferricytochrome c <=> Ascorbate + 2 Ferrocytochrome c + 2 H+ (R00640, EC 1.3.2.3). Catalysed by L-galactono-1,4-lactone dehydrogenase: GLDH (110822775).

[Methionine biosynthesis, aspartate => homoserine => methionine (module M00017, complete in this genome)]
(1) L-Aspartate <=> 4-Phospho-L-aspartate. Reaction R00480 (110818736), as in step 1 of module M00527.
(2) 4-Phospho-L-aspartate <=> L-Aspartate 4-semialdehyde. Reaction R02291 (110823631), as in step 2 of module M00527.
(3) L-Aspartate 4-semialdehyde <=> L-Homoserine. L-Homoserine + NAD+ <=> L-Aspartate 4-semialdehyde + NADH + H+ (R01773, EC 1.1.1.3). Catalysed by bifunctional aspartokinase / homoserine dehydrogenase 1: 110818736. Alternatively: L-Homoserine + NADP+ <=> L-Aspartate 4-semialdehyde + NADPH + H+ (R01775, EC 1.1.1.3). Catalysed by bifunctional aspartokinase / homoserine dehydrogenase 1: 110818736.
(4) L-Homoserine <=> O-Succinyl-L-homoserine. Reaction R01777. No gene is listed for this step.
(5) O-Succinyl-L-homoserine <=> L-Cystathionine. Reaction R03260. No gene is listed for this step.
(6) From the product of step 3: L-Homoserine <=> O-Phospho-L-homoserine. ATP + L-Homoserine <=> ADP + O-Phospho-L-homoserine (R01771, EC 2.7.1.39). Catalysed by homoserine kinase: HSK (110813906).
(7) O-Phospho-L-homoserine <=> L-Cystathionine. O-Phospho-L-homoserine + L-Cysteine <=> L-Cystathionine + Orthophosphate (R13363, EC 2.5.1.160). Catalysed by plant cystathionine gamma-synthase: MTO1 (110825690).
(8) L-Cystathionine <=> L-Homocysteine. L-Cystathionine + H2O <=> L-Homocysteine + Ammonia + Pyruvate (R01286, EC 4.4.1.13). Catalysed by cysteine-S-conjugate beta-lyase: CBL (110822895).
(9) L-Homocysteine <=> L-Methionine. 5-Methyltetrahydropteroyltri-L-glutamate + L-Homocysteine <=> Tetrahydropteroyltri-L-glutamate + L-Methionine (R04405, EC 2.1.1.14). Catalysed by 5-methyltetrahydropteroyltriglutamate--homocysteine methyltransferase: 110807787, 110810686.
